leukotriene biosynthesis in an organism or community that the file does not name
Subsystem of Andres (Talon-Jost/SynCom), a genome-scale metabolic model of an organism or community that the file does not name. It holds 12 reactions and 2 genes.

- H2O + GSH => L-Glutamate + Cys-Gly in the cytosol. glutathione gamma-glutamylaminopeptidase (EC 3.4.19.13), encoded by gnl_DSMZ_unitig_0_quiver_consensus_5940337_5941956 or gnl_DSMZ_unitig_0_quiver_consensus_863820_865259.
- H2O + Leukotriene C4 <=> L-Glutamate + LTD4 in the cytosol. leukotriene-C4 hydrolase (EC 2.3.2.2), encoded by gnl_DSMZ_unitig_0_quiver_consensus_5940337_5941956 or gnl_DSMZ_unitig_0_quiver_consensus_863820_865259.
- L-Glutamate + L-3-Cyanoalanine <=> H2O + gamma-Glutamyl-beta-cyanoalanine in the cytosol. (5-Glutamyl)-peptide:amino-acid 5-glutamyltransferase (EC 2.3.2.2), encoded by gnl_DSMZ_unitig_0_quiver_consensus_5940337_5941956 or gnl_DSMZ_unitig_0_quiver_consensus_863820_865259.
- H+ + L-Glutamate + L-3-Cyanoalanine => H2O + CO2 + gamma-Glutamyl-3-aminopropiononitrile in the cytosol. gamma-glutamyltranspeptidase family protein (EC 2.3.2.2), encoded by gnl_DSMZ_unitig_0_quiver_consensus_5940337_5941956 or gnl_DSMZ_unitig_0_quiver_consensus_863820_865259.
- L-Glutamate + 3-Aminopropiononitrile <=> H2O + gamma-Glutamyl-3-aminopropiononitrile in the cytosol. gamma-Glutamyl-beta-aminopropiononitrile amidohydrolase (EC 2.3.2.2), encoded by gnl_DSMZ_unitig_0_quiver_consensus_5940337_5941956 or gnl_DSMZ_unitig_0_quiver_consensus_863820_865259.
- Leukotriene C4 + Amino acid <=> LTD4 + 5-L-Glutamyl amino acid in the cytosol. (5-Glutamyl)-peptide:amino-acid 5-glutamyltransferase (EC 2.3.2.2), encoded by gnl_DSMZ_unitig_0_quiver_consensus_5940337_5941956 or gnl_DSMZ_unitig_0_quiver_consensus_863820_865259.
- H+ + (5-L-Glutamyl)-peptide + Amino acid <=> Peptide + 5-L-Glutamyl amino acid in the cytosol. (5-L-glutamyl)-peptide:amino-acid 5-glutamyltransferase (EC 2.3.2.2), encoded by gnl_DSMZ_unitig_0_quiver_consensus_5940337_5941956 or gnl_DSMZ_unitig_0_quiver_consensus_863820_865259.
- H+ + Taurine + (5-L-Glutamyl)-peptide <=> 5-Glutamyl-taurine + Peptide in the cytosol. (5-L-glutamyl)-peptide:taurine 5-glutamyltransferase (EC 2.3.2.2), encoded by gnl_DSMZ_unitig_0_quiver_consensus_5940337_5941956 or gnl_DSMZ_unitig_0_quiver_consensus_863820_865259.
- H+ + (5-L-Glutamyl)-peptide + Se-Methylselenocysteine <=> Peptide + 5-L-Glutamyl-Se-methylselenocysteine in the cytosol. (5-L-glutamyl)-peptide:Se-Methylselenocysteine 5-glutamyltransferase (EC 2.3.2.2), encoded by gnl_DSMZ_unitig_0_quiver_consensus_5940337_5941956 or gnl_DSMZ_unitig_0_quiver_consensus_863820_865259.
- GSH + L-Amino acid <=> Cys-Gly + (5-L-Glutamyl)-L-amino acid in the cytosol. glutathione:L-amino-acid 5-glutamyltransferase (EC 2.3.2.2), encoded by gnl_DSMZ_unitig_0_quiver_consensus_5940337_5941956 or gnl_DSMZ_unitig_0_quiver_consensus_863820_865259.
- H2O + R-S-Glutathione => L-Glutamate + R-S-Alanylglycine in the cytosol. gamma-glutamyltranspeptidase family protein (EC 2.3.2.2), encoded by gnl_DSMZ_unitig_0_quiver_consensus_5940337_5941956 or gnl_DSMZ_unitig_0_quiver_consensus_863820_865259.
- H2O + H+ + R-S-Glutathione => L-Glutamate + R-S-Cysteinylglycine in the cytosol. (5-Glutamyl)-peptide:amino-acid 5-glutamyltransferase (EC 2.3.2.2), encoded by gnl_DSMZ_unitig_0_quiver_consensus_5940337_5941956 or gnl_DSMZ_unitig_0_quiver_consensus_863820_865259.

Genes: gnl_DSMZ_unitig_0_quiver_consensus_5940337_5941956, gnl_DSMZ_unitig_0_quiver_consensus_863820_865259